Pyrimidine metabolism in Lacticaseibacillus rhamnosus
Subsystem of Lactobacillus rhamnosus 51B (Tjmoutinho/Lactobacillus), a genome-scale metabolic model of Lacticaseibacillus rhamnosus. It holds 45 reactions and 38 genes.
The model file names no subsystems; reactions are grouped by the subsystem or pathway that their identifiers have in BiGG, VMH, KEGG or MetaCyc, so a group may be only a fragment of its pathway.

reaction | equation | compartment | EC | gene rule | PMID
ATP:CMP phosphotransferase | ATP + CMP + H+ <-> ADP + CDP | cytosol | 2.7.4.14, 2.7.4.25 | 1408180_._3_._peg_._513 | -
2'-Deoxycytidine diphosphate:oxidized-thioredoxin 2'-oxidoreductase | CDP + trdrd -> H2O + dCDP + trdox | cytosol | 1.17.4.1 | 1408180_._3_._peg_._1114 and 1408180_._3_._peg_._607 and 1408180_._3_._peg_._608 | -
ATP:dCDP phosphotransferase | ATP + dCDP <-> ADP + dCTP | cytosol | 2.7.4.6 | 1408180_._3_._peg_._1104 | -
dCTP aminohydrolase (dUMP-forming) | 2 H2O + dCTP <-> PPi + NH3 + H+ + dUMP | cytosol | 3.5.4.30 | 1408180_._3_._peg_._690 | -
ATP:deoxyuridine 5'-phosphotransferase | ATP + Deoxyuridine <-> ADP + H+ + dUMP | cytosol | 2.7.1.21 | 1408180_._3_._peg_._289 | -
ATP:dUMP phosphotransferase | ATP + H+ + dUMP <-> ADP + dUDP | cytosol | 2.7.4.4, 2.7.4.9 | 1408180_._3_._peg_._2477 | -
ATP:dUDP phosphotransferase | ATP + dUDP <-> ADP + dUTP | cytosol | 2.7.4.6 | 1408180_._3_._peg_._1104 | -
dUTP nucleotidohydrolase | H2O + dUTP -> PPi + 2 H+ + dUMP | cytosol | 3.6.1.19, 3.6.1.23 | 1408180_._3_._peg_._2275 or 1408180_._3_._peg_._32 | -
5,10-Methylenetetrahydrofolate:dUMP C-methyltransferase | 5-10-Methylenetetrahydrofolate + dUMP -> dTMP + Dihydrofolate | cytosol | 2.1.1.45 | 1408180_._3_._peg_._523 | -
ATP:thymidine 5'-phosphotransferase | ATP + Thymidine <-> ADP + H+ + dTMP | cytosol | 2.7.1.21 | 1408180_._3_._peg_._289 | -
ATP:dTMP phosphotransferase | ATP + H+ + dTMP <-> ADP + dTDP | cytosol | 2.7.4.12, 2.7.4.13, 2.7.4.9 | 1408180_._3_._peg_._2194 | -
ATP:dTDP phosphotransferase | ATP + dTDP <-> ADP + TTP | cytosol | 2.7.4.6 | 1408180_._3_._peg_._1104 | -
ATP:dCMP phosphotransferase | ATP + H+ + dCMP <-> ADP + dCDP | cytosol | 2.7.4.14, 2.7.4.25 | 1408180_._3_._peg_._513 | -
NADPH:oxidized-thioredoxin oxidoreductase | NADPH + H+ + trdox <-> NADP + trdrd | cytosol | 1.6.4.5, 1.8.1.9 | 1408180_._3_._peg_._1184 or 1408180_._3_._peg_._82 | -
2'-Deoxyuridine 5'-triphosphate:oxydized-thioredoxin 2'-oxidoreductase | CTP + trdrd -> H2O + dCTP + trdox | cytosol | 1.17.4.2 | 1408180_._3_._peg_._1755 | -
2'-Deoxyuridine 5'-triphosphate:oxydized-thioredoxin 2'-oxidoreductase | UTP + trdrd -> H2O + dUTP + trdox | cytosol | 1.17.4.2 | 1408180_._3_._peg_._1755 | -
2'-Deoxyuridine 5'-diphosphate:oxidized-thioredoxin 2'-oxidoreductase | UDP + trdrd -> H2O + dUDP + trdox | cytosol | 1.17.4.1 | 1408180_._3_._peg_._1114 and 1408180_._3_._peg_._607 and 1408180_._3_._peg_._608 | -
ATP:CDP phosphotransferase | ATP + CDP <-> ADP + CTP | cytosol | 2.7.4.6 | 1408180_._3_._peg_._1104 | -
UTP:ammonia ligase(ADP-forming) | ATP + NH3 + UTP <-> ADP + Phosphate + CTP + 2 H+ | cytosol | 6.3.4.2 | 1408180_._3_._peg_._1562 or 1408180_._3_._peg_._1291 | -
dCMP aminohydrolase | H2O + H+ + dCMP -> NH3 + dUMP | cytosol | 3.5.4.12 | 1408180_._3_._peg_._622 | -
(S)-Dihydroorotate amidohydrolase | H2O + S-Dihydroorotate <-> H+ + N-Carbamoyl-L-aspartate | cytosol | 3.5.2.3 | 1408180_._3_._peg_._587 | -
ITP:cytidine 5'-phosphotransferase | ITP + Cytidine <-> CMP + H+ + IDP | cytosol | 2.7.1.48 | 1408180_._3_._peg_._513 | -
ITP:uridine 5'-phosphotransferase | ITP + Uridine <-> H+ + IDP + UMP | cytosol | 2.7.1.48 | 1408180_._3_._peg_._2517 | -
GTP:uridine 5'-phosphotransferase | GTP + Uridine <-> GDP + H+ + UMP | cytosol | 2.7.1.48 | 1408180_._3_._peg_._2517 | -
ATP:UMP phosphotransferase | ATP + H+ + UMP <-> ADP + UDP | cytosol | 2.7.4.14, 2.7.4.22, 2.7.4.4 | 1408180_._3_._peg_._2414 or 1408180_._3_._peg_._2477 | -
ATP:uridine 5'-phosphotransferase | ATP + Uridine <-> ADP + H+ + UMP | cytosol | 2.7.1.48 | 1408180_._3_._peg_._2517 | -
GTP:cytidine 5'-phosphotransferase | GTP + Cytidine <-> GDP + CMP + H+ | cytosol | 2.7.1.-, 2.7.1.48 | 1408180_._3_._peg_._2517 | -
2',3'-Cyclic CMP 3'-nucleotidohydrolase | H2O + 2',3'-Cyclic CMP -> H+ + 3'-CMP | cytosol | 3.1.4.16 | 1408180_._3_._peg_._495 | -
2',3'-Cyclic UMP 3'-nucleotidohydrolase | H2O + 2',3'-Cyclic UMP -> H+ + 3'-UMP | cytosol | 3.1.4.16 | 1408180_._3_._peg_._495 | -
hydrogen-carbonate:L-glutamine amido-ligase (ADP-forming, carbamate-phosphorylating) | H2O + 2 ATP + L-Glutamine + H2CO3 -> 2 ADP + Phosphate + L-Glutamate + 2 H+ + Carbamoylphosphate | cytosol | 6.3.5.5 | 1408180_._3_._peg_._585 and 1408180_._3_._peg_._586 | -
Carbamoyl-phosphate:L-aspartate carbamoyltransferase | L-Aspartate + Carbamoylphosphate -> Phosphate + H+ + N-Carbamoyl-L-aspartate | cytosol | 2.1.3.2 | 1408180_._3_._peg_._588 | -
ATP:cytidine 5'-phosphotransferase | ATP + Cytidine <-> ADP + CMP + H+ | cytosol | 2.7.1.-, 2.7.1.213, 2.7.1.48 | 1408180_._3_._peg_._2517 | -
Deoxycytidine aminohydrolase | H2O + H+ + Deoxycytidine -> NH3 + Deoxyuridine | cytosol | 3.5.4.14, 3.5.4.5 | 1408180_._3_._peg_._690 or 1408180_._3_._peg_._2486 | -
deoxyuridine:orthophosphate 2-deoxy-D-ribosyltransferase | Phosphate + Deoxyuridine <-> Uracil + deoxyribose-1-phosphate | cytosol | 2.4.2.1, 2.4.2.23, 2.4.2.3 | 1408180_._3_._peg_._2897 or 1408180_._3_._peg_._2138 | -
uracil hydro-lyase (adding D-ribose 5-phosphate;pseudouridine-5'-phosphate-forming) | Uracil + ribose-5-phosphate -> H2O + Pseudouridine 5'-phosphate | cytosol | 3.2.-.-, 4.2.1.70 | 1408180_._3_._peg_._14 and 1408180_._3_._peg_._507 and 1408180_._3_._peg_._592 | -
UMP:diphosphate phospho-alpha-D-ribosyltransferase | Uracil + PRPP -> PPi + H+ + UMP | cytosol | 2.4.2.9 | 1408180_._3_._peg_._295 and 1408180_._3_._peg_._590 | -
Uridine:phosphate alpha-D-ribosyltransferase | Phosphate + Uridine <-> Uracil + Ribose 1-phosphate | cytosol | 2.4.2.2, 2.4.2.3 | 1408180_._3_._peg_._2138 or 1408180_._3_._peg_._2294 | -
Cytidine:orthophosphate alpha-D-ribosyltransferase | Phosphate + Cytidine <-> Cytosine + Ribose 1-phosphate | cytosol | 2.4.2.2 | 1408180_._3_._peg_._2138 | -
(S)-dihydroorotate:fumarate oxidoreductase | O2 + S-Dihydroorotate -> H2O2 + Orotate | cytosol | 1.3.3.1, 1.3.98.1 | 1408180_._3_._peg_._2590 | -
Orotidine-5'-phosphate:diphosphate phospho-alpha-D-ribosyl-transferase | PRPP + Orotate -> PPi + H+ + Orotidylic acid | cytosol | 2.4.2.10 | 1408180_._3_._peg_._582 or 1408180_._3_._peg_._2610 | -
orotidine-5'-phosphate carboxy-lyase (UMP-forming) | H+ + Orotidylic acid -> CO2 + UMP | cytosol | 4.1.1.23 | 1408180_._3_._peg_._583 | -
Cytidine aminohydrolase | H2O + H+ + Cytidine -> NH3 + Uridine | cytosol | 3.5.4.5 | 1408180_._3_._peg_._690 or 1408180_._3_._peg_._2486 | -
ATP:UDP phosphotransferase | ATP + UDP <-> ADP + UTP | cytosol | 2.7.4.6 | 1408180_._3_._peg_._1104 | -
UTP:L-glutamine amido-ligase (ADP-forming) | H2O + ATP + L-Glutamine + UTP -> ADP + Phosphate + L-Glutamate + CTP + 2 H+ | cytosol | 6.3.4.2 | 1408180_._3_._peg_._1562 or 1408180_._3_._peg_._1291 | -
UTP:cytidine 5'-phosphotransferase | UTP + Cytidine <-> UDP + CMP + H+ | cytosol | 2.7.1.48 | 1408180_._3_._peg_._2517 | -

Genes: 1408180_._3_._peg_._513, 1408180_._3_._peg_._1104, 1408180_._3_._peg_._1755, 1408180_._3_._peg_._583, 1408180_._3_._peg_._622, 1408180_._3_._peg_._582, 1408180_._3_._peg_._2610, 1408180_._3_._peg_._587, 1408180_._3_._peg_._2517, 1408180_._3_._peg_._495, 1408180_._3_._peg_._289, 1408180_._3_._peg_._14, 1408180_._3_._peg_._507, 1408180_._3_._peg_._592, 1408180_._3_._peg_._295, 1408180_._3_._peg_._590, 1408180_._3_._peg_._1562, 1408180_._3_._peg_._1291, 1408180_._3_._peg_._588, 1408180_._3_._peg_._585, 1408180_._3_._peg_._586, 1408180_._3_._peg_._690, 1408180_._3_._peg_._2138, 1408180_._3_._peg_._2294, 1408180_._3_._peg_._2477, 1408180_._3_._peg_._2486, 1408180_._3_._peg_._2590, 1408180_._3_._peg_._1114, 1408180_._3_._peg_._607, 1408180_._3_._peg_._608, 1408180_._3_._peg_._2414, 1408180_._3_._peg_._2897, 1408180_._3_._peg_._2275, 1408180_._3_._peg_._32, 1408180_._3_._peg_._2194, 1408180_._3_._peg_._1184, 1408180_._3_._peg_._82, 1408180_._3_._peg_._523